L-methionine biosynthesis I in Phascolarctobacterium sp. CAG:207
Subsystem of 1262914.0 (lanl/friendlyNets), a genome-scale metabolic model of Phascolarctobacterium sp. CAG:207. It holds 3 reactions.
The model file names no subsystems; reactions are grouped by the subsystem or pathway that their identifiers have in BiGG, VMH, KEGG or MetaCyc, so a group may be only a fragment of its pathway.

1. rxn42332_c0
   (2R)-2-azaniumyl-4-{[(2R)-2-azaniumyl-2-carboxylatoethyl]sulfanyl}butanoate => Homocysteine + Dehydroalanine  (cytosol)

2. rxn41492_c0
   Dehydroalanine => 2-iminiopropanoate  (cytosol)

3. rxn44493_c0
   H2O + 2-iminiopropanoate => NH3 + Pyruvate  (cytosol)